AGORA2 Staphylococcus aureus M1563: Galactose metabolism
Organism: Staphylococcus aureus M1563
9 reactions and 6 genes.

1. 6-phospho-beta-galactosidase, EC 3.2.1.85
   H2O + Lactose 6-phosphate <=> 6-Phospho-D-galactose + D-glucose  (cytosol)

2. 6-phospho-beta-galactosidase, EC 3.2.1.85
   H2O + Lactose 6-phosphate <=> 6-Phospho-D-galactose + beta D-glucose  (cytosol)
   Genes: UEO_RS15430

3. galactose-6-phosphate isomerase, EC 5.3.1.26
   6-Phospho-D-galactose <=> D-Tagatose 6-phosphate  (cytosol)

4. Galactitol-1-phosphate dehydrogenase, EC 1.1.1.251
   Galactitol 1-phosphate + NAD+ <=> H+ + NADH + D-Tagatose 6-phosphate  (cytosol)
   Genes: UEO_RS05880

5. Galactokinase, EC 2.7.1.6
   ATP + D-Galactose => ADP + D-galactopyranose 1-phosphate + H+  (cytosol)

6. UDPglucose-Hexose-1-Phosphate Uridylyltransferase, EC 2.7.7.12
   D-galactopyranose 1-phosphate + UDPglucose <=> D-Glucose 1-phosphate + UDP-D-galactose(2-)  (cytosol)

7. UTP-Glucose-1-Phosphate Uridylyltransferase, EC 2.7.7.9
   D-Glucose 1-phosphate + H+ + UTP <=> Diphosphate + UDPglucose  (cytosol)
   Genes: UEO_RS16920

8. UDPglucose 4-Epimerase, EC 5.1.3.2
   UDPglucose <=> UDP-D-galactose(2-)  (cytosol)
   Genes: UEO_RS05280 or UEO_RS05460

9. Tagatose-bisphosphate aldolase, EC 4.1.2.40
   D-Tagatose 1,6-biphosphate <=> Dihydroxyacetone phosphate + Glyceraldehyde 3-phosphate  (cytosol)
   Genes: UEO_RS15445